AGORA2 Shigella flexneri 2a str 2457T: Lysine metabolism
Organism: Shigella flexneri 2a str 2457T
10 reactions and 11 genes.

1. 4-hydroxy-tetrahydrodipicolinate synthase (4HTHDS)
   L-Aspartate 4-semialdehyde + Pyruvate ⇌ 4-hydroxy-tetrahydrodipicolinate + H2O + H+  (cytosol)
   Genes: 198215.9.531.peg

2. 4-hydroxy-tetrahydrodipicolinate reductase (4HTHDR)
   4-hydroxy-tetrahydrodipicolinate + H+ + NADH ⇌ H2O + NAD+ + 2,3,4,5-Tetrahydrodipicolinate  (cytosol)
   Genes: 198215.9.4952.peg

3. tetrahydrodipicolinate succinylase (THDPS), EC 2.3.1.117
   H2O + Succinyl-CoA + 2,3,4,5-Tetrahydrodipicolinate → CoA + N-Succinyl-2-L-amino-6-oxoheptanedioate  (cytosol)
   Genes: 198215.9.4810.peg

4. succinyldiaminopimelate transaminase (SDPTA), EC 2.6.1.17
   2-Oxoglutarate + N-Succinyl-LL-2,6-diaminoheptanedioate ⇌ L-glutamate + N-Succinyl-2-L-amino-6-oxoheptanedioate  (cytosol)
   Genes: 198215.9.4200_8.peg

5. N-acetyl-L,L-diaminopimelate deacetylase (DAPDA), EC 3.5.1.47
   H2O + N6-Acetyl-LL-2,6-diaminoheptanedioate ⇌ LL-2,6-Diaminoheptanedioate + Acetate  (cytosol)
   Genes: 198215.9.4372_17.peg

6. diaminopimelate epimerase (DAPE), EC 5.1.1.7
   LL-2,6-Diaminoheptanedioate ⇌ meso-2,6-Diaminoheptanedioate  (cytosol)
   Genes: S_RS20170

7. diaminopimelate decarboxylase (DAPDC), EC 4.1.1.20
   meso-2,6-Diaminoheptanedioate + H+ → CO2 + L-lysine  (cytosol)
   Genes: 198215.9.208_21.peg or 198215.9.4354_22.peg

8. Lysine 2,3-aminomutase (EC 5.4.3.2) (LYSAM)
   L-lysine ⇌ (3S)-3,6-Diaminohexanoate  (cytosol)
   Genes: S_RS23845

9. lysine decarboxylase (LYSDC), EC 4.1.1.18
   H+ + L-lysine → 1,5-Diaminopentane + CO2  (cytosol)
   Genes: S_RS00925

10. succinyl-diaminopimelate desuccinylase (SDPDS), EC 3.5.1.18
   H2O + N-Succinyl-LL-2,6-diaminoheptanedioate → LL-2,6-Diaminoheptanedioate + Succinate  (cytosol)
   Genes: 198215.9.524.peg